CDP-diacylglycerol biosynthesis II in an organism or community that the file does not name
Subsystem of output_orthofinder_from_ec042 (PaulineGHG/aucomana), a genome-scale metabolic model of an organism or community that the file does not name. It holds 4 reactions and 4 genes.

reaction | equation | compartment | EC | gene rule | PMID
GLYC3PDEHYDROGBIOSYN-RXN: glycerol-3-phosphate dehydrogenase | glycerone phosphate + NAD(P)H + H+ → sn-glycerol 3-phosphate + NAD(P)+ | cytosol | - | c4430 | -
RXN-10462: glycerol-3-phosphate acyltransferase | an acyl-[acyl-carrier protein] + sn-glycerol 3-phosphate → a 1-acyl-sn-glycerol 3-phosphate + a soluble [acyl-carrier protein] | cytosol | - | c5011 | -
1-ACYLGLYCEROL-3-P-ACYLTRANSFER-RXN: 1-acyl-glycerol-3-phosphate acyltransferase | an acyl-[acyl-carrier protein] + a 1-acyl-sn-glycerol 3-phosphate → a 1,2-diacyl-sn-glycerol 3-phosphate + a soluble [acyl-carrier protein] | cytosol | - | c3758 | -
CDPDIGLYSYN-RXN: phosphatidate cytidylyltransferase | H+ + CTP + a 1,2-diacyl-sn-glycerol 3-phosphate → a CDP-diacylglycerol + diphosphate | cytosol | - | c0212 | -

Genes: c3758, c0212, c4430, c5011